Cardiolipin Biosynthesis CL(15:0/16:1(9Z)/15:0/16:1(9Z)) (SMP0010920, PW011778)

Organism: Saccharomyces cerevisiae
Category: Metabolic

Summary
The biosynthesis of cardiolipin (CL) begins in the endoplasmic reticulum. Glycerone phosphate interacts with an NADPH resulting in the release of NADP and glycerol 3-phosphate. Glycerol 3-phosphate reacts with glycerol-3-phosphate O-acyltransferase resulting in the release of 1-acyl-sn-glycerol 3-phosphate (lysophosphatidic acid or LysoPA). The resulting compound reacts with an acyl-CoA via lysophosphatidate acyltransferase, resulting in the release of a phosphatidic acid (PA or 1,2-diacyl-sn-glycerol 3-phosphate). Phosphatidic acid is transported to the mitochondrial outer membrane. Once in, it gets transported into the mitochondrial inner membrane. The phosphatidic acid reacts with cytidine triphosphate through a phosphatidate cytidyltransferase resulting in the release of a CDP-diacylglycerol (CDP-DG). The resulting compound reacts with a glycerol 3-phosphate through a CDP-diacylglycerol-glycerol-3-phosphate 3-phosphatidyltransferase resulting in the release of cytidine monophosphate and phosphatidylglycerophosphate (PGP). PGP reacts with phosphatidylglycerophosphatase GEP4 resulting in the release of phosphatidylglycerol (PG). PG reacts with a CDP-DG through a cardiolipin synthase resulting in the release of CL and cytidine monophosphate. Cardiolipin remodelling begins with the removal of an acyl chain to form 1-monolysocardiolipin (1-MLCL) via the lipase Cld1p. This is followed by the enzyme Taz1p transferring an acyl chain from a phospholipid (e.g. phosphatidylcholine) to reform cardiolipin.

Reactions and transport
1. Hydrogen Ion + Glycerone phosphate + NADPH => NADP + Glycerol 3-phosphate
2. (2E)-Hexadecenoyl-CoA + Glycerol 3-phosphate => Coenzyme A + 1-palmitoylglycerol 3-phosphate; catalyst: Glycerol-3-phosphate O-acyltransferase (GPT2, SCT1)
3. Palmityl-CoA + 1-palmitoylglycerol 3-phosphate => Coenzyme A + PA(15:0/16:1(9Z)); catalyst: oleoyl-CoA: lysophosphatidate acyltransferase (LOA1, ALE1, TGL4, SLC1, TGL5)
4. Transport: PA(15:0/16:1(9Z)) [Endoplasmic Reticulum] => PA(15:0/16:1(9Z)) [Mitochondrial Outer Membrane]; transporter: ERMES COMPLEX (MMM1, MDM12, MDM10, MDM34)
5. Transport: PA(15:0/16:1(9Z)) [Mitochondrial Outer Membrane] => PA(15:0/16:1(9Z)) [Inner Membrane]; transporter: Ups1/Mdm35p heterodimer (UPS1, MDM35)
6. Cytidine triphosphate + Hydrogen Ion + PA(15:0/16:1(9Z)) => CDP-DG(15:0/16:1(9Z)) + Pyrophosphate; catalyst: Phosphatidate cytidylyltransferase (CDS1, TAM41); EC 2.7.7.41
7. CDP-DG(15:0/16:1(9Z)) + Glycerol 3-phosphate => Cytidine monophosphate + Hydrogen Ion + PGP(15:0/16:1(9Z)); catalyst: CDP-diacylglycerol--glycerol-3-phosphate 3-phosphatidyltransferase (PGS1); EC 2.7.8.5
8. Water + PGP(15:0/16:1(9Z)) => PG(15:0/16:1(9Z)) + Phosphate; catalyst: Phosphatidylglycerophosphatase GEP4, mitochondrial (GEP4); EC 3.1.3.27
9. CDP-DG(15:0/16:1(9Z)) + PG(15:0/16:1(9Z)) => Cytidine monophosphate + Hydrogen Ion + CL(15:0/16:1(9Z)/15:0/16:1(9Z)); catalyst: Cardiolipin synthase (CMP-forming) (CRD1); EC 2.7.8.41
10. CL(15:0/16:1(9Z)/15:0/16:1(9Z)) => CL(15:0/16:1(9Z)/15:0/16:1(9Z)) (the change is not specified)
11. CL(15:0/16:1(9Z)/15:0/16:1(9Z)) => 1-MLCL(0:0/16:0/16:0/16:0); catalyst: lipase Cldp1 (CENPK1137D_3078)
12. 1-MLCL(0:0/16:0/16:0/16:0) => 2-MLCL(16:0/16:0/16:0/0:0)
13. 2-MLCL(16:0/16:0/16:0/0:0) => 2-MLCL(16:0/16:0/16:0/0:0) (the change is not specified)
14. 2-MLCL(16:0/16:0/16:0/0:0) => CL(15:0/16:1(9Z)/15:0/16:1(9Z)); catalyst: transacylase Taz1p (CENPK1137D_1833)

Proteins
Glycerol-3-phosphate O-acyltransferase 2 (GPT2, P36148); Glycerol-3-phosphate O-acyltransferase 1 (SCT1, P32784); acyl-CoA:lyso-phospholipid acyltransferase (ALE1, Q08548); Probable 1-acyl-sn-glycerol-3-phosphate acyltransferase (SLC1, P33333); Lipase 4 (TGL4, P36165); Lysophosphatidic acid:oleoyl-CoA acyltransferase 1 (LOA1, Q06508); Lipase 5 (TGL5, Q12043); CDP-diacylglycerol--glycerol-3-phosphate 3-phosphatidyltransferase (PGS1, P25578); Phosphatidate cytidylyltransferase, mitochondrial (TAM41, P53230); Phosphatidylglycerophosphatase GEP4, mitochondrial (GEP4, P38812); Protein UPS1, mitochondrial (UPS1, Q05776); Mitochondrial distribution and morphology protein 34 (MDM34, P53083); Phosphatidate cytidylyltransferase (CDS1, P38221); Mitochondrial distribution and morphology protein 35 (MDM35, O60200); Maintenance of mitochondrial morphology protein 1 (MMM1, P41800); Mitochondrial distribution and morphology protein 10 (MDM10, P18409); Mitochondrial distribution and morphology protein 12 (MDM12, Q92328); Cardiolipin synthase (CMP-forming) (CRD1, Q07560); lipase Cldp1 (CENPK1137D_3078, N1P9W4); transacylase Taz1p (CENPK1137D_1833, N1NWI7)

Metabolites
(2E)-Hexadecenoyl-CoA; 1-MLCL(0:0/16:0/16:0/16:0); 1-palmitoylglycerol 3-phosphate; 2-MLCL(16:0/16:0/16:0/0:0); CDP-DG(15:0/16:1(9Z)); CL(15:0/16:1(9Z)/15:0/16:1(9Z)); Coenzyme A; Cytidine monophosphate; Cytidine triphosphate; Glycerol 3-phosphate; Glycerone phosphate; Hydrogen Ion; NADP; NADPH; PA(15:0/16:1(9Z)); PG(15:0/16:1(9Z)); PGP(15:0/16:1(9Z)); Palmityl-CoA; Phosphate; Pyrophosphate; Water